Pathway: Vancomycin resistance - Edwardsiella piscicida C07-087
KEGG pathway etc01502
Organism: Edwardsiella piscicida C07-087 (Prokaryotes > Bacteria > Enterobacteria > Edwardsiella)
The steps and any description are KEGG's general ones. This genome's genes are matched to them by orthology.
Class: Human Diseases > Drug resistance: antimicrobial

Genes:
- ddl (ETAC_03095): D-alanine--D-alanine ligase [K01921; EC 6.3.2.4]
- ddl (ETAC_16085): D-alanyl-alanine synthetase [K01921; EC 6.3.2.4]
- alr (ETAC_01010): alanine racemase [K01775; EC 5.1.1.1]
- murF (ETAC_03065): UDP-N-acetylmuramoyl-tripeptide--D-alanyl-D-alanine ligase [K01929; EC 6.3.2.10]
- mraY (ETAC_03070): phospho-N-acetylmuramoyl-pentapeptide-transferase [K01000; EC 2.7.8.13]
- murG (ETAC_03085): undecaprenyldiphospho-muramoylpentapeptide beta-N-acetylglucosaminyltransferase [K02563; EC 2.4.1.227]
